De Novo Triacylglycerol Biosynthesis TG(21:0/22:0/8:0) (SMP0139221)

Organism: Mus musculus
Category: Metabolite Pathway / Metabolic

Summary
A triglyceride (TG, triacylglycerol, TAG, or triacylglyceride) is an ester derived from glycerol and three fatty acids. Triglycerides are the main constituents of body fat in humans and other animals, as well as vegetable fat. They are also present in the blood to enable the bidirectional transference of adipose fat and blood glucose from the liver, and are a major component of human skin oils. (Wikipedia) De novo biosynthesis of triglycerides is also known as the phosphatidic acid pathway, and it is mainly associated with the liver and adipose tissue. All membrane-localized enzymes are coloured dark green in the image. First, dihydroxyacetone phosphate (or glycerone phosphate) from glycolysis is used by the cytosolic enzyme glycerol-3-phosphate dehydrogenase [NAD(+)] to synthesize sn-glycerol 3-phosphate. Second, the mitochondrial outer membrane enzyme glycerol-3-phosphate acyltransferase esterifies an acyl-group to the sn-1 position of sn-glycerol 3-phosphate to form 1-acyl-sn-glycerol 3-phosphate (lysophosphatidic acid or LPA). The next three steps are localized to the endoplasmic reticulum membrane. The enzyme 1-acyl-sn-glycerol-3-phosphate acyltransferase converts LPA into phosphatidic acid (1,2-diacyl-sn-glycerol 3-phosphate) by esterifying an acyl-group to the sn-2 position of the glycerol backbone. Next, magnesium-dependent phosphatidate phosphatase catalyzes the conversion of phosphatidic acid into diacylglycerol. Last, the enzyme diacylglycerol O-acyltransferase synthesizes triacylglycerol from diacylglycerol and a fatty acyl-CoA.

Proteins
Glycerol-3-phosphate dehydrogenase [NAD(+)], cytoplasmic (Gpd1, P13707); Glycerol-3-phosphate dehydrogenase [NAD(+)], cytoplasmic (Gpd1, Q5DTS5); Glycerol-3-phosphate acyltransferase; 1-acyl-sn-glycerol-3-phosphate acyltransferase

Genes in the diagram
Gpam, Agpat1, Lpin1, Dgat1

Metabolites
Coenzyme A; DG(21:0/22:0/0:0); Dihydroxyacetone phosphate; Docosanoyl-CoA; Glycerol 3-phosphate; Heneicosanoyl-CoA; Hydrogen Ion; LysoPA(21:0/0:0); NAD; NADH; Octanoyl-CoA; PA(21:0/22:0); Phosphate; TG(21:0/22:0/8:0); Water

Reactions among these elements
1. Dihydroxyacetone phosphate + NADH => Glycerol 3-phosphate + NAD; catalyst: Glycerol-3-phosphate dehydrogenase [NAD(+)], cytoplasmic (Gpd1)
2. Heneicosanoyl-CoA + Glycerol 3-phosphate => Coenzyme A + LysoPA(21:0/0:0); catalyst: Glycerol-3-phosphate acyltransferase (Gpam)
3. LysoPA(21:0/0:0) + Docosanoyl-CoA => Coenzyme A + PA(21:0/22:0); catalyst: 1-Acyl-sn-glycerol-3-phosphate acyltransferase (Agpat2)
4. PA(21:0/22:0) + Water => DG(21:0/22:0/0:0) + Phosphate; catalyst: Phosphatidate phosphatase (Lpin1)
5. DG(21:0/22:0/0:0) + Octanoyl-CoA => TG(21:0/22:0/8:0) + Coenzyme A; catalyst: Diacylglycerol O-acyltransferase

References
PMID 3027100, PMID 3755721, PMID 3015943, PMID 1721057, PMID 16682971, PMID 16141072, PMID 9299423, PMID 14656967, PMID 15367102, PMID 11792863, PMID 11138012, PMID 9789033